Pantothenate and CoA biosynthesis in Pseudomonas aeruginosa UCBPP-PA14
Subsystem of Pseudomonas aeruginosa UCBPP-PA14 (sidrho/Capstone-modeling), a genome-scale metabolic model of Pseudomonas aeruginosa UCBPP-PA14. It holds 14 reactions and 13 genes.

reaction | equation | compartment | EC | gene rule | PMID
rxn01790: 2-dehydropantoate 2-reductase | NADP + Pantoate <=> NADPH + H+ + 2-Dehydropantoate | cytosol | 1.1.1.169 | apbA | -
rxn00912: 3-methyl-2-oxobutanoate hydroxymethyltransferase | H2O + 3-Methyl-2-oxobutanoate + 5-10-Methylenetetrahydrofolate <=> Tetrahydrofolate + 2-Dehydropantoate | cytosol | 2.1.2.11 | panB | -
rxn02186: acetohydroxy acid isomeroreductase | NADPH + H+ + ALCTT <=> NADP + 2,3-Dihydroxy-isovalerate | cytosol | 1.1.1.86 | ilvC | -
rxn00898: dihydroxy-acid dehydratase (2,3-dihydroxy-3-methylbutanoate) | 2,3-Dihydroxy-isovalerate => H2O + 3-Methyl-2-oxobutanoate | cytosol | 4.2.1.9 | ilvD | -
rxn00003: acetolactate synthase (Also catalyzes ACHBS) | CO2 + ALCTT <=> 2 Pyruvate + H+ | cytosol | 2.2.1.6 | ilvH and ilvI | -
rxn09889: dihydroxy-acid dehydratase (2,3-dihydroxy-3-methylpentanoate) | 2,3-Dihydroxy-3-methylvalerate => H2O + (R)-2-Oxo-3-methylpentanoate | cytosol | 4.2.1.9 | ilvD | -
rxn01626: DHPM1 | H2O + Hydrouracil => H+ + 3-Ureidopropanoate | cytosol | 3.5.2.2 | dhT | -
rxn06023: acyl-carrier protein synthase | CoA + apo-ACP <=> Adenosine 3-5-bisphosphate + ACP | cytosol | 2.7.8.7 | pcpS | -
rxn01791: Pantothenate synthase | ATP + beta-Alanine + Pantoate => PPi + AMP + PAN + H+ | cytosol | 6.3.2.1 | panC | -
rxn12510: Pantothenate kinase | ATP + PAN <=> ADP + 4-phosphopantothenate | cytosol | 2.7.1.33 | PA14_08630 | -
rxn09177: phosphopantothenate-cysteine ligase | CTP + L-Cysteine + 4-phosphopantothenate => PPi + CMP + (R)-4'-Phosphopantothenoyl-L-cysteine + H+ | cytosol | 6.3.2.5 | coaC | -
rxn02341: Phosphopantothenoylcysteine decarboxylase | H+ + (R)-4'-Phosphopantothenoyl-L-cysteine => CO2 + Phosphopantetheine | cytosol | 4.1.1.36 | coaC | -
rxn02175: Pantetheine-phosphate adenylyltransferase | ATP + Phosphopantetheine <=> PPi + Dephospho-CoA | cytosol | 2.7.7.3 | coaD | -
rxn00100: Dephospho-CoA kinase | ATP + Dephospho-CoA => ADP + CoA + H+ | cytosol | 2.7.1.24 | coaE | -